Heparan sulfate degradation in an organism or community that the file does not name
Subsystem of Skeletal Muscle ['T3(81403)'] (ACabbia/tissueModels-distance), a genome-scale metabolic model of an organism or community that the file does not name. It holds 9 reactions and 3 genes.
The model file names no subsystems; reactions are grouped by the subsystem or pathway that their identifiers have in BiGG, VMH, KEGG or MetaCyc, so a group may be only a fragment of its pathway.

reaction | equation | compartment | EC | gene rule | PMID
GLCNACASE1ly: alpha-N-acetylglucosaminidase, lysosomal | H2O + heparan sulfate, degradation product 3 -> aldehydo-N-acetyl-D-glucosamine + heparan sulfate, degradation product 4 | lysosome | - | HGNC:7632 | -
GLCNACASE2ly: alpha-N-acetylglucosaminidase, lysosomal | H2O + heparan sulfate, degradation product 8 -> aldehydo-N-acetyl-D-glucosamine + heparan sulfate, degradation product 9 | lysosome | - | HGNC:7632 | -
GLCAASE1ly: beta-glucuronidase, lysosomal | H2O + heparan sulfate, degradation product 9 -> D-glucuronate + heparan sulfate, degradation product 10 | lysosome | - | HGNC:4696 | -
GLCNACASE3ly: alpha-N-acetylglucosaminidase, lysosomal | H2O + heparan sulfate, degradation product 14 -> aldehydo-N-acetyl-D-glucosamine + heparan sulfate, degradation product 15 | lysosome | - | HGNC:7632 | -
GLCNACASE4ly: alpha-N-acetylglucosaminidase, lysosomal | H2O + heparan sulfate, degradation product 20 -> aldehydo-N-acetyl-D-glucosamine + IdoA2S-beta-1,4-GlcNAc(3S)-alpha-1,4-GlcA-beta-1,3-Gal-beta-1,3-Gal-beta-1,4-Xylose | lysosome | - | HGNC:7632 | -
GLCNACASE5ly: alpha-N-acetylglucosaminidase, lysosomal | H2O + GlcNAc-GlcA-(Gal)2-Xyl -> aldehydo-N-acetyl-D-glucosamine + GlcA-beta-1,3-Gal-beta-1,3-Gal-beta-1,4-Xylose | lysosome | - | HGNC:7632 | -
S6TASE1ly: N-acetylglucosamine-6-sulfatase, lysosomal | H2O + heparan sulfate, free chain <-> H+ + heparan sulfate, degradation product 1 + sulfate | lysosome | - | HGNC:4422 | -
S6TASE2ly: N-acetylglucosamine-6-sulfatase, lysosomal | H2O + heparan sulfate, degradation product 5 <-> H+ + heparan sulfate, degradation product 6 + sulfate | lysosome | - | HGNC:4422 | -
S6TASE3ly: N-acetylglucosamine-6-sulfatase, lysosomal | H2O + heparan sulfate, degradation product 11 <-> H+ + heparan sulfate, degradation product 12 + sulfate | lysosome | - | HGNC:4422 | -

Genes: HGNC:4696, HGNC:7632, HGNC:4422